Cofactor and Prosthetic Group Biosynthesis in an organism or community that the file does not name
Subsystem of P1_C12 (Mvgnu/glyclact), a genome-scale metabolic model of an organism or community that the file does not name. It holds 159 reactions and 175 genes.
The model file names no subsystems; reactions are grouped by the subsystem or pathway that their identifiers have in BiGG, VMH, KEGG or MetaCyc, so a group may be only a fragment of its pathway.

- Chorismate + L-Glutamine → 4-amino-4-deoxychorismate + L-Glutamate in the cytosol. 4-amino-4-deoxychorismate synthase (EC 2.6.1.85), encoded by FDLLJNEI_02235 and FDLLJNEI_02780.
- 4-amino-4-deoxychorismate → 4-Aminobenzoate + H+ + Pyruvate in the cytosol. 4-aminobenzoate synthase (EC 4.1.3.38), encoded by FDLLJNEI_00485 or FDLLJNEI_04354.
- 4-Aminobenzoate + 6-hydroxymethyl-dihydropterin pyrophosphate → Dihydropteroate + Diphosphate in the cytosol. Dihydropteroate synthase (EC 2.5.1.15), encoded by FDLLJNEI_02121.
- ATP + Dihydropteroate + L-Glutamate → ADP + 7,8-Dihydrofolate + H+ + Phosphate in the cytosol. Dihydrofolate synthase (EC 6.3.2.12, 6.3.2.17), encoded by FDLLJNEI_03327.
- 7,8-Dihydrofolate + H+ + NADPH ⇌ NADP+ + 5,6,7,8-Tetrahydrofolate in the cytosol. Dihydrofolate reductase (EC 1.5.1.3), encoded by FDLLJNEI_00933 or FDLLJNEI_03543.
- Glyceraldehyde 3-phosphate + H+ + Pyruvate → CO2 + 1-deoxy-D-xylulose 5-phosphate in the cytosol. 1-deoxy-D-xylulose 5-phosphate synthase (EC 2.2.1.7), encoded by FDLLJNEI_01490.
- 1-deoxy-D-xylulose 5-phosphate + H+ + NADPH → 2-C-methyl-D-erythritol 4-phosphate + NADP+ in the cytosol. 1-deoxy-D-xylulose reductoisomerase (EC 1.1.1.267), encoded by FDLLJNEI_03417.
- 2-C-methyl-D-erythritol 4-phosphate + CTP + H+ → 4-(cytidine 5'-diphospho)-2-C-methyl-D-erythritol + Diphosphate in the cytosol. 2-C-methyl-D-erythritol 4-phosphate cytidylyltransferase (EC 2.7.7.60), encoded by FDLLJNEI_04122.
- 4-(cytidine 5'-diphospho)-2-C-methyl-D-erythritol + ATP → 2-phospho-4-(cytidine 5'-diphospho)-2-C-methyl-D-erythritol + ADP + H+ in the cytosol. 4-(cytidine 5'-diphospho)-2-C-methyl-D-erythritol kinase (EC 2.7.1.148), encoded by FDLLJNEI_02649.
- 2-phospho-4-(cytidine 5'-diphospho)-2-C-methyl-D-erythritol → 2-C-methyl-D-erythritol 2,4-cyclodiphosphate + CMP in the cytosol. 2-C-methyl-D-erythritol 2,4-cyclodiphosphate synthase (EC 4.6.1.12), encoded by FDLLJNEI_04121.
- 2-C-methyl-D-erythritol 2,4-cyclodiphosphate + NADH → 1-hydroxy-2-methyl-2-(E)-butenyl 4-diphosphate + H2O + NAD+ in the cytosol. 2C-methyl-D-erythritol 2,4 cyclodiphosphate dehydratase, encoded by FDLLJNEI_03933.
- 1-hydroxy-2-methyl-2-(E)-butenyl 4-diphosphate + H+ + NADH → Dimethylallyl diphosphate + H2O + NAD+ in the cytosol. 1-hydroxy-2-methyl-2-(E)-butenyl 4-diphosphate reductase (dmpp) (EC 1.17.1.2), encoded by FDLLJNEI_00312 or FDLLJNEI_03572.
- Dimethylallyl diphosphate + Isopentenyl diphosphate → Geranyl diphosphate + Diphosphate in the cytosol. Dimethylallyltranstransferase (EC 2.5.1.1), encoded by FDLLJNEI_01491.
- Geranyl diphosphate + Isopentenyl diphosphate → Farnesyl diphosphate + Diphosphate in the cytosol. Geranyltranstransferase (EC 2.5.1.10), encoded by FDLLJNEI_01491.
- Farnesyl diphosphate + H2O + Protoheme → Heme O C49H56FeN4O5 + Diphosphate in the cytosol. Heme O synthase (EC 2.5.1.-), encoded by FDLLJNEI_01503.
- Farnesyl diphosphate + 5 Isopentenyl diphosphate → All-trans-Octaprenyl diphosphate + 5 Diphosphate in the cytosol. Octaprenyl pyrophosphate synthase (EC 2.5.1.90), encoded by FDLLJNEI_02132.
- 1,4-Dihydroxy-2-naphthoate + H+ + All-trans-Octaprenyl diphosphate → 2-Demethylmenaquinol 8 + CO2 + Diphosphate in the cytosol. 1,4-dihydroxy-2-naphthoate octaprenyltransferase (EC 2.5.1.74), encoded by FDLLJNEI_04283.
- 2-Demethylmenaquinol 8 + S-Adenosyl-L-methionine → S-Adenosyl-L-homocysteine + H+ + Menaquinol 8 in the cytosol. S-adenosylmethione:2-demthylmenaquinole methyltransferase (menaquinone 8) (EC 2.1.1.163), encoded by FDLLJNEI_03862 or FDLLJNEI_04588.
- 4-Hydroxybenzoate + All-trans-Octaprenyl diphosphate → 3-Octaprenyl-4-hydroxybenzoate + Diphosphate in the cytosol. Hydroxybenzoate octaprenyltransferase (EC 2.5.1.39), encoded by FDLLJNEI_04355.
- 3-Octaprenyl-4-hydroxybenzoate + H+ → 2-Octaprenylphenol + CO2 in the cytosol. Octaprenyl-hydroxybenzoate decarboxylase (EC 4.1.1.98), encoded by FDLLJNEI_03323 or FDLLJNEI_04579 or (FDLLJNEI_03323 and FDLLJNEI_04579).
- 2-Octaprenylphenol + 0.5 O2 → 2-Octaprenyl-6-hydroxyphenol in the cytosol. 2-Octaprenylphenol hydroxylase, encoded by FDLLJNEI_04585.
- 2-Octaprenylphenol + H+ + NADPH + O2 → 2-Octaprenyl-6-hydroxyphenol + H2O + NADP+ in the cytosol. 2-Octaprenylphenol hydroxylase (NADPH), encoded by FDLLJNEI_01827.
- Farnesyl diphosphate + 8 Isopentenyl diphosphate + H+ → 8 Diphosphate + Undecaprenyl diphosphate in the cytosol. Undecaprenyl diphosphate synthase (EC 2.5.1.31), encoded by FDLLJNEI_03416.
- Isopentenyl diphosphate ⇌ Dimethylallyl diphosphate in the cytosol. Isopentenyl-diphosphate D-isomerase (EC 5.3.3.2), encoded by FDLLJNEI_01809 or FDLLJNEI_03311.
- 1-hydroxy-2-methyl-2-(E)-butenyl 4-diphosphate + H+ + NADH → H2O + Isopentenyl diphosphate + NAD+ in the cytosol. 1-hydroxy-2-methyl-2-(E)-butenyl 4-diphosphate reductase (ipdp) (EC 1.17.1.2), encoded by FDLLJNEI_00312 or FDLLJNEI_03572.
- 1-deoxy-D-xylulose 5-phosphate + NAD+ + O-Phospho-4-hydroxy-L-threonine → CO2 + 2 H2O + H+ + NADH + Pyridoxine 5'-phosphate + Phosphate in the cytosol. Pyridoxine 5'-phosphate synthase, encoded by FDLLJNEI_03874 or (FDLLJNEI_03539 and FDLLJNEI_03874).
- O2 + Pyridoxine 5'-phosphate → Hydrogen peroxide + Pyridoxal 5'-phosphate in the cytosol. Pyridoxine 5'-phosphate oxidase (EC 1.4.3.5), encoded by FDLLJNEI_00902.
- D-Alanine + Pyridoxal 5'-phosphate → Pyridoxamine 5'-phosphate + Pyruvate in the cytosol. D-alanine transaminase, encoded by FDLLJNEI_03106 or FDLLJNEI_03890 or (FDLLJNEI_03106 and FDLLJNEI_03890).
- H2O + O2 + Pyridoxamine 5'-phosphate → Hydrogen peroxide + Ammonium + Pyridoxal 5'-phosphate in the cytosol. Pyridoxamine 5'-phosphate oxidase (EC 1.4.3.5), encoded by FDLLJNEI_00902.
- L-Alanine + Pyridoxal 5'-phosphate → Pyridoxamine 5'-phosphate + Pyruvate in the cytosol. Alanine transaminase, encoded by FDLLJNEI_03106 or FDLLJNEI_03890 or (FDLLJNEI_03106 and FDLLJNEI_03890).
- H2O + Pyridoxal 5'-phosphate → Phosphate + Pyridoxal in the cytosol. Pyridoxal 5-phosphate phosphatase (EC 3.1.3.74), encoded by FDLLJNEI_00007 or FDLLJNEI_00119 or FDLLJNEI_01522 or FDLLJNEI_04595.
- ATP + Pyridoxal → ADP + H+ + Pyridoxal 5'-phosphate in the cytosol. Pyridoxal kinase (EC 2.7.1.35), encoded by FDLLJNEI_00904 or FDLLJNEI_03795 or FDLLJNEI_04014.
- H2O + Pyridoxine 5'-phosphate → Phosphate + Pyridoxine in the cytosol. Pyridoxine 5-phosphate phosphatase (EC 3.1.3.74), encoded by FDLLJNEI_00119.
- ATP + Pyridoxine → ADP + H+ + Pyridoxine 5'-phosphate in the cytosol. Pyridoxine kinase (EC 2.7.1.35), encoded by FDLLJNEI_03795 or FDLLJNEI_04014.
- ATP + L-Cysteine + 1-deoxy-D-xylulose 5-phosphate + L-Tyrosine → 4-Hydroxy-benzyl alcohol + 4-Methyl-5-(2-phosphoethyl)-thiazole + L-Alanine + AMP + CO2 + H2O + H+ + Diphosphate in the cytosol. Thiazole phosphate synthesis, encoded by FDLLJNEI_01487 or FDLLJNEI_01496 or FDLLJNEI_04187 or (FDLLJNEI_01494 and FDLLJNEI_03915 and FDLLJNEI_04762 and FDLLJNEI_04763) or (FDLLJNEI_01494 and FDLLJNEI_03915 and FDLLJNEI_04762 and FDLLJNEI_04763 and FDLLJNEI_04765) or (FDLLJNEI_01494 and FDLLJNEI_03915 and FDLLJNEI_04762 and FDLLJNEI_04763 and FDLLJNEI_04764 and FDLLJNEI_04765).
- 2-Methyl-4-amino-5-hydroxymethylpyrimidine diphosphate + 4-Methyl-5-(2-phosphoethyl)-thiazole + H+ → Diphosphate + Thiamin monophosphate in the cytosol. Thiamine-phosphate diphosphorylase (EC 2.5.1.3), encoded by FDLLJNEI_04766.
- ATP + Thiamin monophosphate → ADP + Thiamine diphosphate in the cytosol. Thiamine-phosphate kinase (EC 2.7.4.16), encoded by FDLLJNEI_01487 or FDLLJNEI_01494.
- 2-Oxoglutarate + H+ + Thiamine diphosphate → CO2 + Succinate semialdehyde-thiamin diphosphate anion in the cytosol. 2-oxoglutarate decarboxylase (EC 4.1.1.71), encoded by FDLLJNEI_03281.
- Isochorismate + Succinate semialdehyde-thiamin diphosphate anion → 2-Succinyl-6-hydroxy-2,4-cyclohexadiene-1-carboxylate + Pyruvate + Thiamine diphosphate in the cytosol. 2-succinyl-6-hydroxy-2,4-cyclohexadiene 1-carboxylate synthase, encoded by FDLLJNEI_03281.
- 2-Succinyl-6-hydroxy-2,4-cyclohexadiene-1-carboxylate → H2O + O-Succinylbenzoate in the cytosol. O-succinylbenzoate-CoA synthase (EC 4.2.1.113), encoded by FDLLJNEI_03278.
- ATP + CoA + O-Succinylbenzoate → AMP + Diphosphate + O-Succinylbenzoyl-CoA in the cytosol. O-succinylbenzoate-CoA ligase (EC 6.2.1.26), encoded by FDLLJNEI_03277.
- H+ + O-Succinylbenzoyl-CoA → 1,4-dihydroxy-2-napthoyl-CoA + H2O in the cytosol. 1,4-dihydroxy-2-napthoyl-CoA synthase, encoded by FDLLJNEI_03279.
- 1,4-dihydroxy-2-napthoyl-CoA + H2O → CoA + 1,4-Dihydroxy-2-naphthoate + H+ in the cytosol. 1,4-dihydroxy-2-napthoyl-CoA thioesterase, encoded by FDLLJNEI_00086 or FDLLJNEI_00796.
- O-Succinylbenzoyl-CoA → CoA + 1,4-Dihydroxy-2-naphthoate in the cytosol. Naphthoate synthase (EC 4.1.3.36), encoded by FDLLJNEI_03279.
- H2O + Thiamine diphosphate → H+ + Phosphate + Thiamin monophosphate in the cytosol. Thiamin pyrophosphatase (EC 3.6.1.-, 3.6.1.15), encoded by FDLLJNEI_02855.
- L-Alanine + H+ + Pimeloyl-CoA ⇌ 8-Amino-7-oxononanoate + CO2 + CoA in the cytosol. 8-amino-7-oxononanoate synthase (EC 2.3.1.47), encoded by FDLLJNEI_00146.
- 8-Amino-7-oxononanoate + S-Adenosyl-L-methionine ⇌ S-Adenosyl-4-methylthio-2-oxobutanoate + 7,8-Diaminononanoate in the cytosol. Adenosylmethionine-8-amino-7-oxononanoate transaminase (EC 2.6.1.62), encoded by FDLLJNEI_00144.
- ATP + CO2 + 7,8-Diaminononanoate → ADP + Dethiobiotin + 3 H+ + Phosphate in the cytosol. Dethiobiotin synthase (EC 6.3.3.3), encoded by FDLLJNEI_00148 or FDLLJNEI_00952.
- S-Adenosyl-L-methionine + Dethiobiotin + Sulfur → Biotin + 5'-Deoxyadenosine + H+ + L-Methionine in the cytosol. Biotin synthase (EC 2.8.1.6), encoded by FDLLJNEI_00145.
- 5'-Deoxyadenosine + H2O → 5'-deoxyribose + Adenine in the cytosol. 5'-deoxyadenosine nuclosidase, encoded by FDLLJNEI_03431.
- ATP + L-Cysteine + L-Glutamate → ADP + Gamma-L-Glutamyl-L-cysteine + H+ + Phosphate in the cytosol. Gamma-glutamylcysteine synthetase (EC 6.3.2.2), encoded by FDLLJNEI_04568.
- ATP + Gamma-L-Glutamyl-L-cysteine + Glycine → ADP + Reduced glutathione + H+ + Phosphate in the cytosol. Glutathione synthetase (EC 6.3.2.3), encoded by FDLLJNEI_01867.
- Formaldehyde + Reduced glutathione ⇌ Hydroxymethylglutathione in the cytosol. Formaldehyde glutathione ligase (spontaneous) (EC 4.4.1.22), spontaneous (no gene).
- Hydroxymethylglutathione + NAD+ ⇌ S-Formylglutathione + H+ + NADH in the cytosol. Formaldehyde dehydrogenase (EC 1.1.1.284), encoded by FDLLJNEI_01091.
- S-Formylglutathione + H2O → Formate + Reduced glutathione + H+ in the cytosol. S-Formylglutathione hydralase (EC 3.1.2.12), encoded by FDLLJNEI_03172.
- Oxidized glutathione + H+ + NADPH ⇌ 2 Reduced glutathione + NADP+ in the cytosol. Glutathione oxidoreductase (EC 1.8.1.7), encoded by FDLLJNEI_02366.
- ATP + L-Glutamate + TRNA (Glu) → AMP + L-Glutamyl-tRNA(Glu) + Diphosphate in the cytosol. Glutamyl-tRNA synthetase (EC 6.1.1.17, 6.1.1.24), encoded by FDLLJNEI_03446 or FDLLJNEI_04816 or FDLLJNEI_04823.
- L-Glutamyl-tRNA(Glu) + H+ + NADPH → L-Glutamate 1-semialdehyde + NADP+ + TRNA (Glu) in the cytosol. Glutamyl-tRNA reductase (EC 1.2.1.70), encoded by FDLLJNEI_02647.
- L-Glutamate 1-semialdehyde ⇌ 5-Amino-4-oxopentanoate in the cytosol. Glutamate-1-semialdehyde aminotransferase (EC 5.4.3.8), encoded by FDLLJNEI_03436.
- 2 5-Amino-4-oxopentanoate → 2 H2O + H+ + Porphobilinogen in the cytosol. Porphobilinogen synthase (EC 4.2.1.24), encoded by FDLLJNEI_01435.
- H2O + 4 Porphobilinogen → Hydroxymethylbilane + 4 Ammonium in the cytosol. Hydroxymethylbilane synthase (EC 2.5.1.61, 4.3.1.8), encoded by FDLLJNEI_04612.
- Hydroxymethylbilane → H2O + Uroporphyrinogen III in the cytosol. Uroporphyrinogen-III synthase (EC 4.2.1.75), encoded by FDLLJNEI_00070 or FDLLJNEI_04613.
- 2 S-Adenosyl-L-methionine + Uroporphyrinogen III → 2 S-Adenosyl-L-homocysteine + Dihydrosirohydrochlorin + H+ in the cytosol. Uroporphyrinogen methyltransferase (EC 2.1.1.107), encoded by FDLLJNEI_00070 or FDLLJNEI_02243 or FDLLJNEI_04614.
- Dihydrosirohydrochlorin + NAD+ → H+ + NADH + Sirohydrochlorin in the cytosol. Sirohydrochlorin dehydrogenase (NAD) (EC 1.3.1.76), encoded by FDLLJNEI_02243.
- Fe2+ + Sirohydrochlorin → 3 H+ + Siroheme in the cytosol. Sirohydrochlorin ferrochelatase (EC 4.99.1.4), encoded by FDLLJNEI_02243.
- 4 H+ + Uroporphyrinogen III → 4 CO2 + Coproporphyrinogen III in the cytosol. Uroporphyrinogen decarboxylase (uroporphyrinogen III) (EC 4.1.1.37), encoded by FDLLJNEI_04771.
- Coproporphyrinogen III + 2 H+ + O2 → 2 CO2 + 2 H2O + Protoporphyrinogen IX in the cytosol. Coproporphyrinogen oxidase (O2 required) (EC 1.3.3.3), encoded by FDLLJNEI_03996.
- 1.5 O2 + Protoporphyrinogen IX → 3 H2O + Protoporphyrin in the cytosol. Protoporphyrinogen oxidase (aerobic) (EC 1.3.3.4), encoded by FDLLJNEI_02645 or FDLLJNEI_04570 or FDLLJNEI_04615.
- Fe2+ + Protoporphyrin → 2 H+ + Protoheme in the cytosol. Ferrochelatase (EC 4.99.1.1), encoded by FDLLJNEI_00415 or FDLLJNEI_01558 or FDLLJNEI_04001.
- 3 Fumarate + Protoporphyrinogen IX → Protoporphyrin + 3 Succinate in the cytosol. Protoporphyrinogen oxidase (anaerobic) (EC 1.3.3.4), encoded by FDLLJNEI_04570.
- 2 S-Adenosyl-L-methionine + Coproporphyrinogen III → 2 CO2 + 2 5'-Deoxyadenosine + 2 L-Methionine + Protoporphyrinogen IX in the cytosol. Oxygen Independent coproporphyrinogen-III oxidase (EC 1.3.98.3, 1.3.99.22), encoded by FDLLJNEI_01572 or FDLLJNEI_01877 or FDLLJNEI_04201.
- L-Glutamate 1-semialdehyde + H2O + NADP+ → L-Glutamate + 2 H+ + NADPH in the cytosol. GSEALD, no gene assigned.
- L-Glutamate + 2-Oxo-3-hydroxy-4-phosphobutanoate ⇌ 2-Oxoglutarate + O-Phospho-4-hydroxy-L-threonine in the cytosol. O-Phospho-4-hydroxy-L-threonine:2-oxoglutarate aminotransferase (EC 2.6.1.52), encoded by FDLLJNEI_00309.
- 2-Oxoglutarate + H+ + Isochorismate → 2-succinyl-5-enolpyruvyl-6-hydroxy-3-cyclohexene-1-carboxylate + CO2 in the cytosol. 2-succinyl-5-enolpyruvyl-6-hydroxy-3-cyclohexene-1-carboxylate synthase (EC 2.2.1.9), encoded by FDLLJNEI_03281.
- 2-succinyl-5-enolpyruvyl-6-hydroxy-3-cyclohexene-1-carboxylate → 2-Succinyl-6-hydroxy-2,4-cyclohexadiene-1-carboxylate + Pyruvate in the cytosol. 2-succinyl-6-hydroxy-2,4-cyclohexadiene 1-carboxylate synthase (EC 4.2.99.20), encoded by FDLLJNEI_03280.
- H2O + O-Phospho-4-hydroxy-L-threonine → 4-Hydroxy-L-threonine + Phosphate in the cytosol. 4-Hydroxy-L-threonine synthase (EC 4.2.3.1), encoded by FDLLJNEI_03589.
- 4-Hydroxy-L-threonine + ATP → ADP + H+ + O-Phospho-4-hydroxy-L-threonine in the cytosol. 4-Hydroxy-L-threonine kinase (EC 2.7.1), encoded by FDLLJNEI_03590.
- Adenosyl cobinamide + ATP → Adenosyl cobinamide phosphate + ADP + H+ in the cytosol. Adenosyl cobinamide kinase (EC 2.7.1.156), encoded by FDLLJNEI_00511 or FDLLJNEI_02990.
- 2-Demethylmenaquinone 8 + S-Adenosyl-L-methionine → S-Adenosyl-L-homocysteine + H+ + Menaquinone 8 in the cytosol. S-adenosylmethione:2-demethylmenaquinone methyltransferase, encoded by FDLLJNEI_01243 or FDLLJNEI_04588.
- L-Aspartate + Menaquinone 8 → H+ + Iminoaspartate + Menaquinol 8 in the cytosol. L-aspartate oxidase, encoded by FDLLJNEI_03863.
- Dihydroxyacetone phosphate + Iminoaspartate → 2 H2O + Phosphate + Quinolinate in the cytosol. Quinolinate synthase (EC 2.5.1.72), encoded by FDLLJNEI_00099.
- 2 H+ + 5-Phospho-alpha-D-ribose 1-diphosphate + Quinolinate → CO2 + Nicotinate D-ribonucleotide + Diphosphate in the cytosol. Nicotinate-nucleotide diphosphorylase (carboxylating) (EC 2.4.2.19), encoded by FDLLJNEI_03481.
- 5-amino-1-(5-phospho-D-ribosyl)imidazole + H2O + NAD+ → 4-Amino-2-methyl-5-phosphomethylpyrimidine + 2 Formate + 3 H+ + NADH in the cytosol. 4-amino-2-methyl-5-phosphomethylpyrimidine synthetase, encoded by FDLLJNEI_04767.
- 4-Amino-2-methyl-5-phosphomethylpyrimidine + ATP → 2-Methyl-4-amino-5-hydroxymethylpyrimidine diphosphate + ADP in the cytosol. Phosphomethylpyrimidine kinase (EC 2.7.4.7), encoded by FDLLJNEI_03124.
- 2-Methyl-4-amino-5-hydroxymethylpyrimidine diphosphate + H2O → 4-Amino-2-methyl-5-phosphomethylpyrimidine + H+ + Phosphate in the cytosol. 2-Methyl-4-amino-5-hydroxymethylpyrimidine diphosphatase, encoded by FDLLJNEI_01522 or FDLLJNEI_02855.
- L-Aspartate + H+ → Beta-Alanine + CO2 in the cytosol. Aspartate 1-decarboxylase (EC 4.1.1.11, 4.1.1.15), encoded by FDLLJNEI_03451.
- Beta-Alanine + ATP + (R)-Pantoate → AMP + H+ + (R)-Pantothenate + Diphosphate in the cytosol. Pantothenate synthase (EC 6.3.2.1), encoded by FDLLJNEI_03450.
- ATP + (R)-Pantothenate → D-4'-Phosphopantothenate + ADP + H+ in the cytosol. Pantothenate kinase (EC 2.7.1.33), encoded by FDLLJNEI_01851 or FDLLJNEI_04809.
- D-4'-Phosphopantothenate + CTP + L-Cysteine → N-((R)-4-Phosphopantothenoyl)-L-cysteine + CMP + H+ + Diphosphate in the cytosol. Phosphopantothenate-cysteine ligase (EC 6.3.2.5), encoded by FDLLJNEI_02478.
- N-((R)-4-Phosphopantothenoyl)-L-cysteine + H+ → CO2 + Pantetheine 4'-phosphate in the cytosol. Phosphopantothenoylcysteine decarboxylase (EC 4.1.1.36), encoded by FDLLJNEI_02478.
- ATP + H+ + Pantetheine 4'-phosphate → Dephospho-CoA + Diphosphate in the cytosol. Pantetheine-phosphate adenylyltransferase (EC 2.7.7.3), encoded by FDLLJNEI_02473.
- ATP + Dephospho-CoA → ADP + CoA + H+ in the cytosol. Dephospho-CoA kinase (EC 2.7.1.24), encoded by FDLLJNEI_03486.
- L-Aspartate + Ubiquinone-8 → H+ + Iminoaspartate + Ubiquinol-8 in the cytosol. L-aspartate oxidase, encoded by FDLLJNEI_03863.
- L-Aspartate + Fumarate → H+ + Iminoaspartate + Succinate in the cytosol. L-aspartate oxidase (EC 1.5.99), encoded by FDLLJNEI_03863.
- L-Aspartate + O2 → Hydrogen peroxide + H+ + Iminoaspartate in the cytosol. L-aspartate oxidase (EC 1.4.3.16), encoded by FDLLJNEI_03863.
- ATP + CoA + Pimelate → AMP + Pimeloyl-CoA + Diphosphate in the cytosol. 6-carboxyhexanoate-CoA ligase (EC 6.2.1.14), no gene assigned.
- Chorismate → 4-Hydroxybenzoate + Pyruvate in the cytosol. Chorismate pyruvate lyase (EC 4.1.3.40), encoded by FDLLJNEI_00485 or FDLLJNEI_04354.
- ATP + Cob-I-yrinate-a-c-diamide + H+ ⇌ Adenosyl-cobyrinate-a-c-diamide + Inorganic triphosphate in the cytosol. Cob I yrinate a c diamide adenosyltransferase 1, encoded by FDLLJNEI_01199 or FDLLJNEI_03024.
- ATP + Cob-I-yrinate-a-c-diamide + H2O → Adenosyl-cobyrinate-a-c-diamide + Phosphate + Diphosphate in the cytosol. Cob I yrinate a c diamide adenosyltransferase 2, encoded by FDLLJNEI_03982.
- D-Ribulose 5-phosphate → 3,4-dihydroxy-2-butanone 4-phosphate + Formate in the cytosol. 3,4-Dihydroxy-2-butanone-4-phosphate synthase (EC 4.1.99.12), encoded by FDLLJNEI_01975.
- 4-(1-D-Ribitylamino)-5-aminouracil + 3,4-dihydroxy-2-butanone 4-phosphate → 6,7-Dimethyl-8-(1-D-ribityl)lumazine + 2 H2O + Phosphate in the cytosol. Riboflavin synthase (EC 2.5.1.78, 2.5.1.9), encoded by FDLLJNEI_00877 or FDLLJNEI_01485.
- 2 6,7-Dimethyl-8-(1-D-ribityl)lumazine → 4-(1-D-Ribitylamino)-5-aminouracil + Riboflavin C17H20N4O6 in the cytosol. Riboflavin synthase (EC 2.5.1.9), encoded by FDLLJNEI_00877 or FDLLJNEI_01485.
- H+ + NADPH + Riboflavin C17H20N4O6 → NADP+ + Reduced riboflavin in the cytosol. Flavin reductase (EC 1.5.1.30, 1.5.1.41), encoded by FDLLJNEI_04578 or (FDLLJNEI_04130 and FDLLJNEI_04131).
- H+ + NADH + Riboflavin C17H20N4O6 → NAD+ + Reduced riboflavin in the cytosol. Flavin reductase (NAD) (EC 1.5.1.36, 1.5.1.41), encoded by FDLLJNEI_04578.
- ATP + Riboflavin C17H20N4O6 → ADP + FMN C17H19N4O9P + H+ in the cytosol. Riboflavin kinase (EC 2.7.1.26), encoded by FDLLJNEI_03576.
- ATP + FMN C17H19N4O9P + H+ → FAD + Diphosphate in the cytosol. FMN adenylyltransferase (EC 2.7.7.2), encoded by FDLLJNEI_03576.
- FMN C17H19N4O9P + H+ + NADH → Reduced FMN + NAD+ in the cytosol. FMN reductase (EC 1.5.1.-, 1.5.1.36, 1.5.1.39, 1.5.1.41, 1.5.1.42), encoded by FDLLJNEI_00339 or FDLLJNEI_04578.
- FMN C17H19N4O9P + H+ + NADPH → Reduced FMN + NADP+ in the cytosol. FMN reductase (EC 1.5.1.-, 1.5.1.38, 1.5.1.39), encoded by FDLLJNEI_00339 or FDLLJNEI_02925 or FDLLJNEI_04578 or (FDLLJNEI_04130 and FDLLJNEI_04131).
- 2,3-dihydroxybenzoylserine + H2O → 2,3-Dihydroxybenzoate + L-Serine in the cytosol. 2 3 dihydroxybenzoylserine hydrolase, no gene assigned.
- 2,3-Dihydro-2,3-dihydroxybenzoate + NAD+ ⇌ 2,3-Dihydroxybenzoate + H+ + NADH in the cytosol. 2,3-dihydro-2,3-dihydroxybenzoate dehydrogenase (EC 1.3.1.28), encoded by FDLLJNEI_00218 or FDLLJNEI_01679 or FDLLJNEI_04006.
- 2,3-Dihydroxybenzoate + ATP + H+ → (2,3-Dihydroxybenzoyl)adenylate + Diphosphate in the cytosol. 2,3-dihydroxybenzoate adenylate synthase (EC 2.7.7.58), encoded by FDLLJNEI_01677.
- 3 (2,3-Dihydroxybenzoyl)adenylate + 3 L-seryl-AMP → 6 AMP + Enterochelin + 10 H+ in the cytosol. Enterochelin synthase, encoded by FDLLJNEI_01665.
- ATP + H+ + L-Serine ⇌ Diphosphate + L-seryl-AMP in the cytosol. (L-seryl)adenylate synthase, encoded by FDLLJNEI_01669.
- Dihydromonapterin + H+ + NADPH → NADP+ + Tetrahydromonapterin in the cytosol. Dihydromonapterin reductase, encoded by FDLLJNEI_00933.
- ATP + 1-deoxy-D-xylulose → ADP + 1-deoxy-D-xylulose 5-phosphate + H+ in the cytosol. 1-Deoxy-D-xylulose kinase (EC 2.7.1), encoded by FDLLJNEI_02420.
- D-Erythrose 4-phosphate + H2O + NAD+ ⇌ 4-Phospho-D-erythronate + 2 H+ + NADH in the cytosol. Erythrose 4-phosphate dehydrogenase (EC 1.2.1.72), encoded by FDLLJNEI_00618 or FDLLJNEI_00849 or FDLLJNEI_01850.
- 4-Phospho-D-erythronate + NAD+ ⇌ H+ + NADH + 2-Oxo-3-hydroxy-4-phosphobutanoate in the cytosol. Erythronate 4-phosphate (4per) dehydrogenase (EC 1.1.1.290), encoded by FDLLJNEI_03332.
- FAD + H+ + NADH → FADH2 + NAD+ in the cytosol. FAD reductase (EC 1.5.1.36, 1.5.1.37, 1.5.1.45), encoded by FDLLJNEI_04578.
- FAD + H+ + NADPH → FADH2 + NADP+ in the cytosol. FAD reductase (EC 1.5.1.30, 1.5.1.45), encoded by FDLLJNEI_04130 and FDLLJNEI_04131.
- ATP + GDP → AMP + H+ + Guanosine 3',5'-bis(diphosphate) in the cytosol. GDP diphosphokinase (EC 2.7.6.5), encoded by FDLLJNEI_02490 or FDLLJNEI_04150.
- H2O + Guanosine 3',5'-bis(diphosphate) → GDP + Diphosphate in the cytosol. Guanosine-3',5'-bis(diphosphate) 3'-diphosphatase (EC 3.1.7.2), encoded by FDLLJNEI_02490.
- Reduced glutathione + H2O → Cys Gly + L-Glutamate in the periplasm. Glutathione hydralase (periplasmic) (EC 3.4.19.13), encoded by FDLLJNEI_02305.
- GTP + H2O → 2-Amino-4-hydroxy-6-(erythro-1,2,3-trihydroxypropyl)dihydropteridine triphosphate + Formate + H+ in the cytosol. GTP cyclohydrolase I (EC 3.5.4.16), encoded by FDLLJNEI_03171.
- 2-Amino-4-hydroxy-6-(erythro-1,2,3-trihydroxypropyl)dihydropteridine triphosphate + H2O → Dihydroneopterin monophosphate + H+ + Diphosphate in the cytosol. Dihydroneopterin triphosphate pyrophosphatase (EC 3.6.1.67), encoded by FDLLJNEI_01759 or FDLLJNEI_02863 or FDLLJNEI_03489 or FDLLJNEI_04599.
- Dihydroneopterin monophosphate + H2O → Dihydroneopterin + Phosphate in the cytosol. Dihydroneopterin monophosphate dephosphorylase (EC 3.6.1.-), encoded by FDLLJNEI_01759 or FDLLJNEI_04599.
- Dihydroneopterin ⇌ 6-hydroxymethyl dihydropterin + Glycolaldehyde in the cytosol. Dihydroneopterin aldolase reversible (EC 4.1.2.25), encoded by FDLLJNEI_01985.
- 6-hydroxymethyl dihydropterin + ATP → 6-hydroxymethyl-dihydropterin pyrophosphate + AMP + H+ in the cytosol. 6-hydroxymethyl-dihydropterin pyrophosphokinase (EC 2.7.6.3), encoded by FDLLJNEI_03448.
- GTP + 3 H2O → 2,5-Diamino-6-(ribosylamino)-4-(3H)-pyrimidinone 5'-phosphate + Formate + 2 H+ + Diphosphate in the cytosol. GTP cyclohydrolase II (25drapp) (EC 3.5.4.25), encoded by FDLLJNEI_01190.
- 2,5-Diamino-6-(ribosylamino)-4-(3H)-pyrimidinone 5'-phosphate + H2O + H+ → 5-Amino-6-(5'-phosphoribosylamino)uracil + Ammonium in the cytosol. Diaminohydroxyphosphoribosylaminopryrimidine deaminase (25drapp) (EC 3.5.4.26), encoded by FDLLJNEI_01484.
- 5-Amino-6-(5'-phosphoribosylamino)uracil + H+ + NADPH → 5-Amino-6-(5'-phosphoribitylamino)uracil + NADP+ in the cytosol. 5-amino-6-(5-phosphoribosylamino)uracil reductase (EC 1.1.1.193), encoded by FDLLJNEI_01484.
- 5-Amino-6-(5'-phosphoribitylamino)uracil + H2O → 4-(1-D-Ribitylamino)-5-aminouracil + Phosphate in the cytosol. Pyrimidine phosphatase (EC 3.1.3.-, 3.1.3.104), encoded by FDLLJNEI_00215 or FDLLJNEI_03348 or FDLLJNEI_04328 or FDLLJNEI_04605.
- ATP + GTP → AMP + Guanosine 3'-diphosphate 5'-triphosphate + H+ in the cytosol. GTP diphosphokinase (EC 2.7.6.5), encoded by FDLLJNEI_04150.
- Guanosine 3'-diphosphate 5'-triphosphate + H2O → GTP + Diphosphate in the cytosol. Guanosine 3'-diphosphate 5'-triphosphate 3'-diphosphatase (EC 3.1.7.2), encoded by FDLLJNEI_02490.
- Guanosine 3'-diphosphate 5'-triphosphate + H2O → H+ + Phosphate + Guanosine 3',5'-bis(diphosphate) in the cytosol. Guanosine-5'-triphosphate,3'-diphosphate diphosphatase (EC 3.6.1.11, 3.6.1.40), encoded by FDLLJNEI_04638.
- 4-Methyl-5-(2-hydroxyethyl)-thiazole + ATP → 4-Methyl-5-(2-phosphoethyl)-thiazole + ADP + H+ in the cytosol. Hydroxyethylthiazole kinase (EC 2.7.1.50), encoded by FDLLJNEI_02907 or FDLLJNEI_03125.
- 4-Amino-5-hydroxymethyl-2-methylpyrimidine + ATP → 4-Amino-2-methyl-5-phosphomethylpyrimidine + ADP + H+ in the cytosol. Hydroxymethylpyrimidine kinase (ATP) (EC 2.7.1.49), encoded by FDLLJNEI_03124 or FDLLJNEI_03795 or FDLLJNEI_04014 or FDLLJNEI_04020.
- Chorismate ⇌ Isochorismate in the cytosol. Isochorismate synthase (EC 5.4.4.2), no gene assigned.
- H2O + Isochorismate → 2,3-Dihydro-2,3-dihydroxybenzoate + Pyruvate in the cytosol. Isochorismatase (EC 3.3.2.1), encoded by FDLLJNEI_01678 or FDLLJNEI_02865.
- ATP + Lipoate + H+ → Lipoyl-AMP + Diphosphate in the cytosol. Lipoate-ATP adenylate transferase (EC 2.7.7.63, 6.3.1.20), encoded by FDLLJNEI_03609.
- Lipoyl-AMP → AMP + Lipoate (protein bound) in the cytosol. Lipoyl-adenylate protein ligase, encoded by FDLLJNEI_03609.
- ATP + L-Threonine → ADP + H+ + L-Threonine O-3-phosphate in the cytosol. L threonine kinase (EC 2.7.1.177), encoded by FDLLJNEI_03032.
- H+ + L-Threonine O-3-phosphate → D-1-Aminopropan-2-ol O-phosphate + CO2 in the cytosol. L threonine phosphate decarboxylase (EC 4.1.1.81), encoded by FDLLJNEI_01724.
- 3-Methyl-2-oxobutanoate + H2O + 5,10-Methylenetetrahydrofolate → 2-Dehydropantoate + 5,6,7,8-Tetrahydrofolate in the cytosol. 3-methyl-2-oxobutanoate hydroxymethyltransferase (EC 2.1.2.11), encoded by FDLLJNEI_03449.
- 2-Dehydropantoate + H+ + NADPH → NADP+ + (R)-Pantoate in the cytosol. 2-dehydropantoate 2-reductase (EC 1.1.1.169), encoded by FDLLJNEI_01497 or FDLLJNEI_04641.
- H2O + NAD+ → AMP + 2 H+ + NMN in the cytosol. NAD diphosphatase (EC 3.6.1.22, 3.6.1.9), encoded by FDLLJNEI_04022 or FDLLJNEI_04770.
- ATP + H+ + NMN → NAD+ + Diphosphate in the cytosol. Nicotinamide-nucleotide adenylyltransferase (EC 2.7.7.1, 2.7.7.18), encoded by FDLLJNEI_01725 or FDLLJNEI_03605.
- H2O + NMN → Ammonium + Nicotinate D-ribonucleotide in the cytosol. Nicotinamide-nucleotide amidase (EC 3.5.1.42), encoded by FDLLJNEI_04034.
- ATP + NAD+ → ADP + H+ + NADP+ in the cytosol. NAD kinase (EC 2.7.1.23), encoded by FDLLJNEI_04477.
- ATP + Deamino-NAD+ + Ammonium → AMP + H+ + NAD+ + Diphosphate in the cytosol. NAD synthase (nh3) (EC 6.3.1.5, 6.3.5.1), encoded by FDLLJNEI_00657.
- H2O + NMN → Phosphate + N Ribosylnicotinamide in the extracellular space. Nmn hydrolysis (EC 3.1.3.-, 3.1.3.5), encoded by FDLLJNEI_04132.
- H2O + Nicotinamide → Nicotinate + Ammonium in the cytosol. Nicotinamidase (EC 3.5.1.19), encoded by FDLLJNEI_00295 or FDLLJNEI_00631 or FDLLJNEI_01390.
- ATP + H2O + Nicotinate + 5-Phospho-alpha-D-ribose 1-diphosphate → ADP + Nicotinate D-ribonucleotide + Phosphate + Diphosphate in the cytosol. Nicotinic acid mononucleotide pyrophosphorylase (EC 6.3.4.21), encoded by FDLLJNEI_00333.
- ATP + Pyridoxamine → ADP + H+ + Pyridoxamine 5'-phosphate in the cytosol. Pyridoxamine kinase (EC 2.7.1.35), encoded by FDLLJNEI_03795 or FDLLJNEI_04014.
- ATP + N Ribosylnicotinamide → ADP + H+ + NMN in the cytosol. Ribosylnicotinamide kinase (EC 2.7.1.22), encoded by FDLLJNEI_03605.
- ATP + Thiamin → ADP + H+ + Thiamin monophosphate in the cytosol. Thiamine kinase (EC 2.7.1.89), encoded by FDLLJNEI_00511.
- S-Adenosyl-L-methionine + NADPH + L-Tyrosine → P-Cresol + 5'-Deoxyadenosine + Dehydroglycine + H+ + L-Methionine + NADP+ in the cytosol. Tyrosine lyase (EC 4.1.99.19), encoded by FDLLJNEI_04763.
- FADH2 + 2 Iron (Fe3+) → FAD + 2 Fe2+ + 2 H+ in the cytosol. Fe(III) reduction, encoded by FDLLJNEI_04578.
- [3Fe-4S] damaged iron-sulfur cluster + Fe2+ → [4Fe-4S] iron-sulfur cluster in the cytosol. Iron-sulfur cluster repair, encoded by FDLLJNEI_03665.
- 2 [4Fe-4S] iron-sulfur cluster + 2 H+ + 2 Nitric oxide → 2 [3Fe-4S] damaged iron-sulfur cluster + 2 Iron (Fe3+) + H2O + Nitrous oxide in the cytosol. Iron-sulfur cluster damage (nitrous oxide, spontaneous), spontaneous (no gene).

Genes: FDLLJNEI_01522, FDLLJNEI_02855, FDLLJNEI_03590, FDLLJNEI_03589, FDLLJNEI_03431, FDLLJNEI_00485, FDLLJNEI_04354, FDLLJNEI_02235, FDLLJNEI_02780, FDLLJNEI_00511, FDLLJNEI_02990, FDLLJNEI_03106, FDLLJNEI_03890, FDLLJNEI_00144, FDLLJNEI_03862, FDLLJNEI_04588, FDLLJNEI_01243, FDLLJNEI_04767, FDLLJNEI_00146, FDLLJNEI_01484, FDLLJNEI_03451, FDLLJNEI_03863, FDLLJNEI_00145, FDLLJNEI_02649, FDLLJNEI_01199, FDLLJNEI_03024, FDLLJNEI_03982, FDLLJNEI_03996, FDLLJNEI_01572, FDLLJNEI_01877, FDLLJNEI_04201, FDLLJNEI_01975, FDLLJNEI_00148, FDLLJNEI_00952, FDLLJNEI_00218, FDLLJNEI_01679, FDLLJNEI_04006, FDLLJNEI_01677, FDLLJNEI_00933, FDLLJNEI_03543, FDLLJNEI_03327, FDLLJNEI_04283, FDLLJNEI_03279, FDLLJNEI_00086, FDLLJNEI_00796, FDLLJNEI_01985, FDLLJNEI_02121, FDLLJNEI_01491, FDLLJNEI_00312, FDLLJNEI_03572, FDLLJNEI_01759, FDLLJNEI_04599, FDLLJNEI_02863, FDLLJNEI_03489, FDLLJNEI_03486, FDLLJNEI_01497, FDLLJNEI_04641, FDLLJNEI_03417, FDLLJNEI_01490, FDLLJNEI_02420, FDLLJNEI_00618, FDLLJNEI_00849, FDLLJNEI_01850, FDLLJNEI_01665, FDLLJNEI_04578, FDLLJNEI_04130, FDLLJNEI_04131, FDLLJNEI_01091, FDLLJNEI_00415, FDLLJNEI_01558, FDLLJNEI_04001, FDLLJNEI_03665, FDLLJNEI_03576, FDLLJNEI_00339, FDLLJNEI_02925, FDLLJNEI_03436, FDLLJNEI_02490, FDLLJNEI_04150, FDLLJNEI_04568, FDLLJNEI_02647, FDLLJNEI_03446, FDLLJNEI_04816, FDLLJNEI_04823, FDLLJNEI_02366, FDLLJNEI_02305, FDLLJNEI_01867, FDLLJNEI_03171, FDLLJNEI_01190, FDLLJNEI_04638, FDLLJNEI_04355, FDLLJNEI_01503, FDLLJNEI_02907, FDLLJNEI_03125, FDLLJNEI_04612, FDLLJNEI_03124, FDLLJNEI_03795, FDLLJNEI_04014, FDLLJNEI_04020, FDLLJNEI_03448, FDLLJNEI_01678, FDLLJNEI_02865, FDLLJNEI_01809, FDLLJNEI_03311, FDLLJNEI_03609, FDLLJNEI_03032, FDLLJNEI_03933, FDLLJNEI_04121, FDLLJNEI_04122, FDLLJNEI_03449, FDLLJNEI_04022, FDLLJNEI_04770, FDLLJNEI_04477, FDLLJNEI_00657, FDLLJNEI_00333, FDLLJNEI_01725, FDLLJNEI_03605, FDLLJNEI_04034, FDLLJNEI_04132, FDLLJNEI_00295, FDLLJNEI_00631, FDLLJNEI_01390, FDLLJNEI_03481, FDLLJNEI_02132, FDLLJNEI_00309, FDLLJNEI_03323, FDLLJNEI_04579, FDLLJNEI_04585, FDLLJNEI_01827, FDLLJNEI_03281, FDLLJNEI_03450, FDLLJNEI_00902, FDLLJNEI_03874, FDLLJNEI_03539, FDLLJNEI_00119, FDLLJNEI_03332, FDLLJNEI_00215, FDLLJNEI_03348, FDLLJNEI_04328, FDLLJNEI_04605, FDLLJNEI_01851, FDLLJNEI_04809, FDLLJNEI_01435, FDLLJNEI_02478, FDLLJNEI_02645, FDLLJNEI_04570, FDLLJNEI_04615, FDLLJNEI_02473, FDLLJNEI_00904, FDLLJNEI_00007, FDLLJNEI_04595, FDLLJNEI_00099, FDLLJNEI_00877, FDLLJNEI_01485, FDLLJNEI_01669, FDLLJNEI_03172, FDLLJNEI_03280, FDLLJNEI_02243, FDLLJNEI_03277, FDLLJNEI_03278, FDLLJNEI_01724, FDLLJNEI_01487, FDLLJNEI_01496, FDLLJNEI_04187, FDLLJNEI_01494, FDLLJNEI_03915, FDLLJNEI_04762, FDLLJNEI_04763, FDLLJNEI_04765, FDLLJNEI_04764, FDLLJNEI_04766, FDLLJNEI_03416, FDLLJNEI_00070, FDLLJNEI_04614, FDLLJNEI_04613, FDLLJNEI_04771